Cardiolipin Biosynthesis CL(11:0/i-14:0/17:0/23:0) (SMP0187594)

Organism: Homo sapiens
Category: Metabolite Pathway / Metabolic

Summary:
Cardiolipin (CL) is an important component of the inner mitochondrial membrane where it constitutes about 20% of the total lipid composition. It is essential for the optimal function of numerous enzymes that are involved in mitochondrial energy metabolism (Wikipedia). Cardiolipin biosynthesis occurs mainly in the mitochondria, but there also exists an alternative synthesis route for CDP-diacylglycerol that takes place in the endoplasmic reticulum. This second route may supplement this pathway. All membrane-localized enzymes are coloured dark green in the image. First, dihydroxyacetone phosphate (or glycerone phosphate) from glycolysis is used by the cytosolic enzyme glycerol-3-phosphate dehydrogenase [NAD(+)] to synthesize sn-glycerol 3-phosphate. Second, the mitochondrial outer membrane enzyme glycerol-3-phosphate acyltransferase esterifies an acyl-group to the sn-1 position of sn-glycerol 3-phosphate to form 1-acyl-sn-glycerol 3-phosphate (lysophosphatidic acid or LPA). Third, the enzyme 1-acyl-sn-glycerol-3-phosphate acyltransferase converts LPA into phosphatidic acid (PA or 1,2-diacyl-sn-glycerol 3-phosphate) by esterifying an acyl-group to the sn-2 position of the glycerol backbone. PA is then transferred to the inner mitochondrial membrane to continue cardiolipin synthesis. Fourth, magnesium-dependent phosphatidate cytidylyltransferase catalyzes the conversion of PA into CDP-diacylglycerol. Fifth, CDP-diacylglycerol--glycerol-3-phosphate 3-phosphatidyltransferase synthesizes phosphatidylglycerophosphate (PGP). Sixth, phosphatidylglycerophosphatase and protein-tyrosine phosphatase dephosphorylates PGP to form phosphatidylglycerol (PG). Last, cardiolipin synthase catalyzes the synthesis of cardiolipin by transferring a phosphatidyl group from a second CDP-diacylglycerol to PG. It requires a divalent metal cation cofactor.

References:
PMID 16678169, PMID 21173190, PMID 22409430, PMID 18238778, PMID 16460752, PMID 24549054, PMID 7772607, PMID 14702039, PMID 17974005